Pathway: 2-Oxocarboxylic acid metabolism - Nocardia huaxiensis
KEGG pathway nhu01210
Organism: Nocardia huaxiensis (Prokaryotes > Bacteria > Actinomycetota > Nocardia)
Genes are placed on KEGG's reference pathway by orthology. The organism may not use every step.
Class: Pathway map

Valine/isoleucine biosynthesis, pyruvate => valine / 2-oxobutanoate => isoleucine (module M00019, complete in this genome)
1) Pyruvate => (S)-2-Acetolactate. (S)-2-Acetolactate + CO2 <=> 2 Pyruvate (R00226, EC 2.2.1.6). Catalysed by acetolactate synthase I/II/III large subunit: H0264_00415, H0264_33240; acetolactate synthase I/III small subunit: ilvN (H0264_33235).
2) (S)-2-Acetolactate <=> 3-Hydroxy-3-methyl-2-oxobutanoic acid (R05071, EC 1.1.1.86). Catalysed by ketol-acid reductoisomerase: ilvC (H0264_33230).
3) 3-Hydroxy-3-methyl-2-oxobutanoic acid => (R)-2,3-Dihydroxy-3-methylbutanoate. (R)-2,3-Dihydroxy-3-methylbutanoate + NADP+ <=> 3-Hydroxy-3-methyl-2-oxobutanoic acid + NADPH + H+ (R04440, EC 1.1.1.86). Catalysed by ketol-acid reductoisomerase: ilvC.
- Alternative to steps 2-3: (S)-2-Acetolactate => (R)-2,3-Dihydroxy-3-methylbutanoate. (R)-2,3-Dihydroxy-3-methylbutanoate + NADP+ <=> (S)-2-Acetolactate + NADPH + H+ (R04439, EC 1.1.1.86). Catalysed by ketol-acid reductoisomerase: ilvC.
4) (R)-2,3-Dihydroxy-3-methylbutanoate => 3-Methyl-2-oxobutanoic acid. (R)-2,3-Dihydroxy-3-methylbutanoate <=> 3-Methyl-2-oxobutanoic acid + H2O (R04441, EC 4.2.1.9). Catalysed by dihydroxy-acid dehydratase: ilvD (H0264_19315), ilvD (H0264_33250).
5) 3-Methyl-2-oxobutanoic acid <=> L-Valine. L-Valine + 2-Oxoglutarate <=> 3-Methyl-2-oxobutanoic acid + L-Glutamate (R01214, EC 2.6.1.42). Catalysed by branched-chain amino acid aminotransferase: H0264_15865.
6) New starting compound: 2-Oxobutanoate => (S)-2-Aceto-2-hydroxybutanoate. Pyruvate + 2-Oxobutanoate <=> (S)-2-Aceto-2-hydroxybutanoate + CO2 (R08648, EC 2.2.1.6). Catalysed by acetolactate synthase I/II/III large subunit: H0264_00415, H0264_33240; acetolactate synthase I/III small subunit: ilvN.
7) (S)-2-Aceto-2-hydroxybutanoate <=> (R)-3-Hydroxy-3-methyl-2-oxopentanoate (R05069, EC 1.1.1.86). Catalysed by ketol-acid reductoisomerase: ilvC.
8) (R)-3-Hydroxy-3-methyl-2-oxopentanoate => (R)-2,3-Dihydroxy-3-methylpentanoate. (R)-2,3-Dihydroxy-3-methylpentanoate + NADP+ <=> (R)-3-Hydroxy-3-methyl-2-oxopentanoate + NADPH + H+ (R05068, EC 1.1.1.86). Catalysed by ketol-acid reductoisomerase: ilvC.
9) (R)-2,3-Dihydroxy-3-methylpentanoate => (S)-3-Methyl-2-oxopentanoic acid. (R)-2,3-Dihydroxy-3-methylpentanoate <=> (S)-3-Methyl-2-oxopentanoic acid + H2O (R05070, EC 4.2.1.9). Catalysed by dihydroxy-acid dehydratase: ilvD.
10) (S)-3-Methyl-2-oxopentanoic acid <=> L-Isoleucine. L-Isoleucine + 2-Oxoglutarate <=> (S)-3-Methyl-2-oxopentanoic acid + L-Glutamate (R02199, EC 2.6.1.42). Catalysed by branched-chain amino acid aminotransferase: H0264_15865.

Citrate cycle, first carbon oxidation, oxaloacetate => 2-oxoglutarate (module M00010, complete in this genome)
1) Oxaloacetate + Acetyl-CoA => Citrate. Citrate + CoA <=> Acetyl-CoA + H2O + Oxaloacetate (R00351, EC 2.3.3.1, 2.3.3.5). Catalysed by citrate synthase: H0264_04865, H0264_04885; 2-methylcitrate synthase: H0264_25300.
2) Citrate => Isocitrate. Citrate <=> cis-Aconitate + H2O (R01325, EC 4.2.1.3). Catalysed by aconitate hydratase A / 2-methylisocitrate dehydratase: acnA (H0264_25525). Then: Isocitrate <=> cis-Aconitate + H2O (R01900, EC 4.2.1.3). Catalysed by aconitate hydratase A / 2-methylisocitrate dehydratase: acnA. Alternatively: Citrate <=> Isocitrate (R01324, EC 4.2.1.3). Catalysed by aconitate hydratase A / 2-methylisocitrate dehydratase: acnA.
3) Isocitrate => 2-Oxoglutarate. Isocitrate + NADP+ <=> Oxalosuccinate + NADPH + H+ (R01899, EC 1.1.1.42). Catalysed by isocitrate dehydrogenase: H0264_06675. Then: Oxalosuccinate <=> 2-Oxoglutarate + CO2 (R00268, EC 1.1.1.42). Catalysed by isocitrate dehydrogenase: H0264_06675. Alternatively: Isocitrate + NADP+ <=> 2-Oxoglutarate + CO2 + NADPH + H+ (R00267, EC 1.1.1.42). Catalysed by isocitrate dehydrogenase: H0264_06675.

Ornithine biosynthesis, glutamate => ornithine (module M00028, complete in this genome)
1) L-Glutamate => N-Acetyl-L-glutamate. Acetyl-CoA + L-Glutamate <=> CoA + N-Acetyl-L-glutamate (R00259, EC 2.3.1.1). Catalysed by amino-acid N-acetyltransferase: H0264_31050; glutamate N-acetyltransferase / amino-acid N-acetyltransferase: argJ (H0264_17725); N-acetylglutamate synthase: H0264_37300.
2) N-Acetyl-L-glutamate => N-Acetyl-L-glutamate 5-phosphate. ATP + N-Acetyl-L-glutamate <=> ADP + N-Acetyl-L-glutamate 5-phosphate (R02649, EC 2.7.2.8). Catalysed by acetylglutamate kinase: argB (H0264_17730).
3) N-Acetyl-L-glutamate 5-phosphate => N-Acetyl-L-glutamate 5-semialdehyde. N-Acetyl-L-glutamate 5-semialdehyde + Orthophosphate + NADP+ <=> N-Acetyl-L-glutamate 5-phosphate + NADPH + H+ (R03443, EC 1.2.1.38). Catalysed by N-acetyl-gamma-glutamyl-phosphate reductase: H0264_17720.
4) N-Acetyl-L-glutamate 5-semialdehyde => N-Acetylornithine. N-Acetylornithine + 2-Oxoglutarate <=> N-Acetyl-L-glutamate 5-semialdehyde + L-Glutamate (R02283, EC 2.6.1.11). Catalysed by acetylornithine/N-succinyldiaminopimelate aminotransferase: H0264_17735.
5) N-Acetylornithine => L-Ornithine. N-Acetylornithine + H2O <=> Acetate + L-Ornithine (R00669, EC 3.5.1.16). Catalysed by acetylornithine deacetylase: H0264_08010. Alternatively: N-Acetylornithine + L-Glutamate <=> L-Ornithine + N-Acetyl-L-glutamate (R02282, EC 2.3.1.35). Catalysed by glutamate N-acetyltransferase / amino-acid N-acetyltransferase: argJ.

Leucine biosynthesis, 2-oxoisovalerate => 2-oxoisocaproate (module M00432, complete in this genome)
1) 3-Methyl-2-oxobutanoic acid + Acetyl-CoA => alpha-Isopropylmalate. alpha-Isopropylmalate + CoA <=> Acetyl-CoA + 3-Methyl-2-oxobutanoic acid + H2O (R01213, EC 2.3.3.13). Catalysed by 2-isopropylmalate synthase: leuA (H0264_02675), H0264_18030.
2) alpha-Isopropylmalate => (2R,3S)-3-Isopropylmalate. alpha-Isopropylmalate <=> 2-Isopropylmaleate + H2O (R03968, EC 4.2.1.33). Catalysed by 3-isopropylmalate/(R)-2-methylmalate dehydratase large subunit: leuC (H0264_33035); 3-isopropylmalate/(R)-2-methylmalate dehydratase small subunit: leuD (H0264_33030). Then: (2R,3S)-3-Isopropylmalate <=> 2-Isopropylmaleate + H2O (R04001, EC 4.2.1.33). Catalysed by 3-isopropylmalate/(R)-2-methylmalate dehydratase large subunit: leuC; 3-isopropylmalate/(R)-2-methylmalate dehydratase small subunit: leuD.
3) (2R,3S)-3-Isopropylmalate => 4-Methyl-2-oxopentanoate. (2R,3S)-3-Isopropylmalate + NAD+ <=> (2S)-2-Isopropyl-3-oxosuccinate + NADH + H+ (R04426, EC 1.1.1.85). Catalysed by 3-isopropylmalate dehydrogenase: H0264_17370, H0264_33075. Then: 4-Methyl-2-oxopentanoate + CO2 <=> (2S)-2-Isopropyl-3-oxosuccinate (R01652). Non-enzymatic.

Ectoine biosynthesis, aspartate => ectoine (module M00033, complete in this genome)
1) L-Aspartate => 4-Phospho-L-aspartate. ATP + L-Aspartate <=> ADP + 4-Phospho-L-aspartate (R00480, EC 2.7.2.4). Catalysed by aspartate kinase: H0264_02760.
2) 4-Phospho-L-aspartate => L-Aspartate 4-semialdehyde. L-Aspartate 4-semialdehyde + Orthophosphate + NADP+ <=> 4-Phospho-L-aspartate + NADPH + H+ (R02291, EC 1.2.1.11). Catalysed by aspartate-semialdehyde dehydrogenase: H0264_02765.
3) L-Aspartate 4-semialdehyde => L-2,4-Diaminobutanoate. L-Glutamate + L-Aspartate 4-semialdehyde <=> 2-Oxoglutarate + L-2,4-Diaminobutanoate (R06977, EC 2.6.1.76). Catalysed by diaminobutyrate-2-oxoglutarate transaminase: ectB (H0264_06990), ectB (H0264_35345).
4) L-2,4-Diaminobutanoate => N(gamma)-Acetyldiaminobutyrate. L-2,4-Diaminobutanoate + Acetyl-CoA <=> N(gamma)-Acetyldiaminobutyrate + CoA (R06978, EC 2.3.1.178). Catalysed by L-2,4-diaminobutyric acid acetyltransferase: ectA (H0264_06985).
5) N(gamma)-Acetyldiaminobutyrate => Ectoine. N(gamma)-Acetyldiaminobutyrate <=> H2O + Ectoine (R06979, EC 4.2.1.108). Catalysed by L-ectoine synthase: H0264_06995.

Isoleucine biosynthesis, pyruvate => 2-oxobutanoate (module M00535, partly present)
1) Pyruvate => (R)-2-Methylmalate. Reaction R07399. No gene is listed for this step.
2) (R)-2-Methylmalate => 2-Methylmaleate. (R)-2-Methylmalate <=> 2-Methylmaleate + H2O (R03896, EC 4.2.1.35). Catalysed by 3-isopropylmalate/(R)-2-methylmalate dehydratase large subunit: leuC; 3-isopropylmalate/(R)-2-methylmalate dehydratase small subunit: leuD.
3) 2-Methylmaleate => D-erythro-3-Methylmalate. 2-Methylmaleate + H2O <=> D-erythro-3-Methylmalate (R03898, EC 4.2.1.35). Catalysed by 3-isopropylmalate/(R)-2-methylmalate dehydratase large subunit: leuC; 3-isopropylmalate/(R)-2-methylmalate dehydratase small subunit: leuD.
4) D-erythro-3-Methylmalate => 2-Oxobutanoate. 2-Oxobutanoate + CO2 + NADH + H+ <=> D-erythro-3-Methylmalate + NAD+ (R00994, EC 1.1.1.85). Catalysed by 3-isopropylmalate dehydrogenase: H0264_17370, H0264_33075.

Further reactions
- 2-Oxoglutarate <=> L-Glutamate. L-Alanine + 2-Oxoglutarate <=> Pyruvate + L-Glutamate (R00258, EC 2.6.1.2). Catalysed by alanine-synthesizing transaminase: H0264_00020, H0264_16680.
- Links 2-Oxoglutarate + L-Phenylalanine and L-Glutamate + Phenylpyruvate. L-Phenylalanine + 2-Oxoglutarate <=> Phenylpyruvate + L-Glutamate (R00694, EC 2.6.1.1). Catalysed by aspartate aminotransferase: H0264_36515.
- Links 2-Oxoglutarate + L-Tyrosine and L-Glutamate + 3-(4-Hydroxyphenyl)pyruvate. L-Tyrosine + 2-Oxoglutarate <=> 3-(4-Hydroxyphenyl)pyruvate + L-Glutamate (R00734, EC 2.6.1.1). Catalysed by aspartate aminotransferase: H0264_36515.
- 2-Oxoglutarate => Succinyl-CoA. 2 Reduced ferredoxin + Succinyl-CoA + CO2 + 2 H+ <=> 2 Oxidized ferredoxin + 2-Oxoglutarate + CoA (R01197, EC 1.2.7.11, 1.2.7.3). Catalysed by 2-oxoglutarate/2-oxoacid ferredoxin oxidoreductase subunit alpha: H0264_27880; 2-oxoglutarate/2-oxoacid ferredoxin oxidoreductase subunit beta: H0264_27875.
- 2-Oxoglutarate => Succinyl-CoA. 2-Oxoglutarate + CoA + NAD+ <=> Succinyl-CoA + CO2 + NADH + H+ (R08549, EC 1.2.1.105). Catalysed by dihydrolipoyl dehydrogenase: lpdA (H0264_07745); multifunctional 2-oxoglutarate metabolism enzyme: H0264_11945.
- 2-Oxoadipate => Glutaryl-CoA. 2-Oxoadipate + CoA + NAD+ <=> Glutaryl-CoA + CO2 + NADH + H+ (R01933, EC 1.2.1.-). Catalysed by dihydrolipoyl dehydrogenase: lpdA.
- 2-Oxoadipate <=> L-2-Aminoadipate. L-2-Aminoadipate + 2-Oxoglutarate <=> 2-Oxoadipate + L-Glutamate (R01939, EC 2.6.1.39). Catalysed by 2-aminoadipate transaminase: H0264_06970.
- Pyruvate => Acetyl-CoA. Pyruvate + CoA + NAD+ <=> Acetyl-CoA + CO2 + NADH + H+ (R00209, EC 1.2.1.104). Catalysed by pyruvate dehydrogenase E1 component subunit alpha: pdhA (H0264_25045); pyruvate dehydrogenase E1 component subunit beta: H0264_25040; pyruvate dehydrogenase E1 component: aceE (H0264_15085); dihydrolipoyl dehydrogenase: lpdA; pyruvate dehydrogenase E2 component (dihydrolipoyllysine-residue acetyltransferase): sucB (H0264_15670), H0264_25035.
- Pyruvate => Acetyl-CoA. 2 Reduced ferredoxin + Acetyl-CoA + CO2 + 2 H+ <=> 2 Oxidized ferredoxin + Pyruvate + CoA (R01196, EC 1.2.7.11). Catalysed by 2-oxoglutarate/2-oxoacid ferredoxin oxidoreductase subunit alpha: H0264_27880; 2-oxoglutarate/2-oxoacid ferredoxin oxidoreductase subunit beta: H0264_27875.
- 3-Methyl-2-oxobutanoic acid => 2-Methylpropanoyl-CoA. 3-Methyl-2-oxobutanoic acid + CoA + NAD+ <=> 2-Methylpropanoyl-CoA + CO2 + NADH + H+ (R01210, EC 1.2.1.25). Catalysed by 2-oxoisovalerate dehydrogenase E1 component subunit alpha: pdhA (H0264_07325); 2-oxoisovalerate dehydrogenase E1 component subunit beta: H0264_07320; dihydrolipoyl dehydrogenase: lpdA; 2-oxoisovalerate dehydrogenase E2 component (dihydrolipoyl transacylase): H0264_07315; 2-oxoisovalerate dehydrogenase E1 component: H0264_27285.
- 2-Oxobutanoate <=> (S)-2-Aminobutanoate. (S)-2-Aminobutanoate + 2-Oxoglutarate <=> 2-Oxobutanoate + L-Glutamate (R10991, EC 2.6.1.42). Catalysed by branched-chain amino acid aminotransferase: H0264_15865.
- (S)-3-Methyl-2-oxopentanoic acid => (S)-2-Methylbutanoyl-CoA. (S)-3-Methyl-2-oxopentanoic acid + CoA + NAD+ <=> (S)-2-Methylbutanoyl-CoA + CO2 + NADH + H+ (R03171, EC 1.2.1.25). Catalysed by 2-oxoisovalerate dehydrogenase E1 component subunit alpha: pdhA; 2-oxoisovalerate dehydrogenase E1 component subunit beta: H0264_07320; dihydrolipoyl dehydrogenase: lpdA; 2-oxoisovalerate dehydrogenase E2 component (dihydrolipoyl transacylase): H0264_07315; 2-oxoisovalerate dehydrogenase E1 component: H0264_27285.
- Oxaloacetate <=> L-Aspartate. L-Aspartate + 2-Oxoglutarate <=> Oxaloacetate + L-Glutamate (R00355, EC 2.6.1.1). Catalysed by aspartate aminotransferase: H0264_36515.
- alpha-Isopropylmalate => (2R,3S)-3-Isopropylmalate. (2R,3S)-3-Isopropylmalate <=> alpha-Isopropylmalate (R10170, EC 4.2.1.33). Catalysed by 3-isopropylmalate/(R)-2-methylmalate dehydratase large subunit: leuC; 3-isopropylmalate/(R)-2-methylmalate dehydratase small subunit: leuD.
- (2R,3S)-3-Isopropylmalate => 4-Methyl-2-oxopentanoate. (2R,3S)-3-Isopropylmalate + NAD+ <=> 4-Methyl-2-oxopentanoate + CO2 + NADH + H+ (R10052, EC 1.1.1.85). Catalysed by 3-isopropylmalate dehydrogenase: H0264_17370, H0264_33075.
- 4-Methyl-2-oxopentanoate <=> L-Leucine. L-Leucine + 2-Oxoglutarate <=> 4-Methyl-2-oxopentanoate + L-Glutamate (R01090, EC 2.6.1.42). Catalysed by branched-chain amino acid aminotransferase: H0264_15865.
- 4-Methyl-2-oxopentanoate => 3-Methylbutanoyl-CoA. 4-Methyl-2-oxopentanoate + CoA + NAD+ <=> 3-Methylbutanoyl-CoA + CO2 + NADH + H+ (R01651, EC 1.2.1.25). Catalysed by 2-oxoisovalerate dehydrogenase E1 component subunit alpha: pdhA; 2-oxoisovalerate dehydrogenase E1 component subunit beta: H0264_07320; dihydrolipoyl dehydrogenase: lpdA; 2-oxoisovalerate dehydrogenase E2 component (dihydrolipoyl transacylase): H0264_07315; 2-oxoisovalerate dehydrogenase E1 component: H0264_27285.
- L-Alanine <=> Pyruvate. L-Alanine + Glyoxylate <=> Pyruvate + Glycine (R00369, EC 2.6.1.-). Catalysed by 2-aminoadipate transaminase: H0264_06970.
- 2-(2'-Methylthio)ethylmalic acid <=> 3-(2'-Methylthio)ethylmalic acid (R08620, EC 4.2.1.170). Catalysed by 3-isopropylmalate/(R)-2-methylmalate dehydratase large subunit: leuC.
- Links 2-Oxo-5-methylthiopentanoic acid and Homomethionine. 2-Oxo-5-methylthiopentanoic acid + L-Amino acid <=> Homomethionine + 2-Oxo acid (R08622, EC 2.6.1.-). Catalysed by branched-chain amino acid aminotransferase: H0264_15865.
- 2-(3'-Methylthio)propylmalic acid <=> 3-(3'-Methylthio)propylmalic acid (R08624, EC 4.2.1.170). Catalysed by 3-isopropylmalate/(R)-2-methylmalate dehydratase large subunit: leuC.
- Links 2-Oxo-6-methylthiohexanoic acid and Dihomomethionine. 2-Oxo-6-methylthiohexanoic acid + L-Amino acid <=> Dihomomethionine + 2-Oxo acid (R08626, EC 2.6.1.-). Catalysed by branched-chain amino acid aminotransferase: H0264_15865.
- 2-(4'-Methylthio)butylmalic acid <=> 3-(4'-Methylthio)butylmalic acid (R08628, EC 4.2.1.170). Catalysed by 3-isopropylmalate/(R)-2-methylmalate dehydratase large subunit: leuC.
- 2-(5'-Methylthio)pentylmalic acid <=> 3-(5'-Methylthio)pentylmalic acid (R08634, EC 4.2.1.170). Catalysed by 3-isopropylmalate/(R)-2-methylmalate dehydratase large subunit: leuC.
- 2-(6'-Methylthio)hexylmalic acid <=> 3-(6'-Methylthio)hexylmalic acid (R08641, EC 4.2.1.170). Catalysed by 3-isopropylmalate/(R)-2-methylmalate dehydratase large subunit: leuC.
- 2-(7'-Methylthio)heptylmalic acid <=> 3-(7'-Methylthio)heptylmalic acid (R08645, EC 4.2.1.170). Catalysed by 3-isopropylmalate/(R)-2-methylmalate dehydratase large subunit: leuC.

Modules complete in this genome
- Valine/isoleucine biosynthesis, pyruvate => valine / 2-oxobutanoate => isoleucine (M00019)
- Ornithine biosynthesis, glutamate => ornithine (M00028)
- Ectoine biosynthesis, aspartate => ectoine (M00033)
- Citrate cycle, first carbon oxidation, oxaloacetate => 2-oxoglutarate (M00010)
- Citrate cycle, second carbon oxidation, 2-oxoglutarate => oxaloacetate (M00011)
- Leucine biosynthesis, 2-oxoisovalerate => 2-oxoisocaproate (M00432)
- Pyruvate oxidation, pyruvate => acetyl-CoA (M00307)
